One subsystem of 699186.6 (emmamglass/Bacterial_Pathogens_GENRE_Database), a genome-scale metabolic model of Enterococcus faecalis R712: 5 reactions and 7 genes.
The model file names no subsystems; reactions are grouped by the subsystem or pathway that their identifiers have in BiGG, VMH, KEGG or MetaCyc, so a group may be only a fragment of its pathway.
Identifiers like efa:EF1983 are KEGG genes, often of other species, which seem to stand in for this genome's matching genes.

- ATP + Acetate <-> Acetylphosphate + ADP in the cytosol. Acetate Kinase (Ec:2.7.2.1) (EC 2.7.2.15), encoded by efa:EF1983 or achr:C2U31_11105.
- Phosphate + Acetyl-CoA <-> CoA + Acetylphosphate in the cytosol. Acetyl-Coa:Phosphate Acetyltransferase (EC 2.3.1.8), encoded by efa:EF0949 or rtg:NCTC13098_06494 or efn:DENG_01791.
- 3-Sulfinoalanine + H+ -> Hypotaurine + CO2 in the cytosol. 3-Sulfino-L-alanine carboxy-lyase (EC 4.1.1.15, 4.1.1.29), encoded by dalk:DSCA_19510.
- L-Cysteate + H+ -> CO2 + Taurine in the cytosol. 3-Sulfo-L-Alanine Carboxy-Lyase (Taurine-Forming) (EC 4.1.1.-, 4.1.1.15, 4.1.1.29), encoded by dalk:DSCA_19510.
- (5-L-Glutamyl)-peptide + Taurine <-> 5-Glutamyl-taurine + Peptide in the cytosol. (5-L-Glutamyl)-Peptide:Taurine 5-Glutamyltransferase (EC 2.3.2.2), encoded by hpaz:K756_11830.

Subsystem: Taurine and hypotaurine metabolism